Organism: Homo sapiens
Category: Metabolic

## Reactions
1. NADH + Dihydroxyacetone phosphate + Hydrogen Ion => NAD + Glycerol 3-phosphate; catalysed by Glycerol-3-phosphate dehydrogenase [NAD(+)], cytoplasmic (GPD1)
2. Anteisopentacosanoyl-CoA + Glycerol 3-phosphate => Coenzyme A + LPA(a-25:0/0:0); catalysed by Glycerol-3-phosphate acyltransferase 1, mitochondrial (GPAM)
3. LPA(a-25:0/0:0) + Isoeicosanoyl-CoA => Coenzyme A + PA(a-25:0/i-20:0); catalysed by 1-acyl-sn-glycerol-3-phosphate acyltransferase alpha (AGPAT1)
4. PA(a-25:0/i-20:0) + Water => DG(a-25:0/i-20:0/0:0) + Phosphate; catalysed by Phosphatidate phosphatase LPIN1 (LPIN1)
5. DG(a-25:0/i-20:0/0:0) + Isoeicosanoyl-CoA => Coenzyme A + TG(a-25:0/i-20:0/i-20:0); catalysed by Diacylglycerol O-acyltransferase 1 (DGAT1)

## Linked pathways
Glycolysis via Dihydroxyacetone phosphate

## Proteins
Glycerol-3-phosphate acyltransferase 1, mitochondrial (GPAM, Q9HCL2); Glycerol-3-phosphate dehydrogenase [NAD(+)], cytoplasmic (GPD1, P21695); 1-acyl-sn-glycerol-3-phosphate acyltransferase alpha (AGPAT1, Q99943); Diacylglycerol O-acyltransferase 1 (DGAT1, O75907); Phosphatidate phosphatase LPIN1 (LPIN1, Q14693)

## Metabolites
Anteisopentacosanoyl-CoA; Coenzyme A; DG(a-25:0/i-20:0/0:0); Dihydroxyacetone phosphate; Glycerol 3-phosphate; Hydrogen Ion; Isoeicosanoyl-CoA; LPA(a-25:0/0:0); NAD; NADH; PA(a-25:0/i-20:0); Phosphate; TG(a-25:0/i-20:0/i-20:0); Water

## Description
A triglyceride (TG, triacylglycerol, TAG, or triacylglyceride) is an ester derived from glycerol and three fatty acids. Triglycerides are the main constituents of body fat in humans and other animals, as well as vegetable fat. They are also present in the blood to enable the bidirectional transference of adipose fat and blood glucose from the liver, and are a major component of human skin oils. (Wikipedia) De novo biosynthesis of triglycerides is also known as the phosphatidic acid pathway, and it is mainly associated with the liver and adipose tissue. All membrane-localized enzymes are coloured dark green in the image. First, dihydroxyacetone phosphate (or glycerone phosphate) from glycolysis is used by the cytosolic enzyme glycerol-3-phosphate dehydrogenase [NAD(+)] to synthesize sn-glycerol 3-phosphate. Second, the mitochondrial outer membrane enzyme glycerol-3-phosphate acyltransferase esterifies an acyl-group to the sn-1 position of sn-glycerol 3-phosphate to form 1-acyl-sn-glycerol 3-phosphate (lysophosphatidic acid or LPA). The next three steps are localized to the endoplasmic reticulum membrane. The enzyme 1-acyl-sn-glycerol-3-phosphate acyltransferase converts LPA into phosphatidic acid (1,2-diacyl-sn-glycerol 3-phosphate) by esterifying an acyl-group to the sn-2 position of the glycerol backbone. Next, magnesium-dependent phosphatidate phosphatase catalyzes the conversion of phosphatidic acid into diacylglycerol. Last, the enzyme diacylglycerol O-acyltransferase synthesizes triacylglycerol from diacylglycerol and a fatty acyl-CoA.

## References
PMID 18238778, PMID 21873652, PMID 16214399, PMID 8944226, PMID 24549054, PMID 7772607, PMID 14702039, PMID 17974005

Pathway: De Novo Triacylglycerol Biosynthesis TG(a-25:0/i-20:0/i-20:0) (SMP0039515, PW040419)